AGORA2 Peptoniphilus harei ERR2221371: Phenylalanine metabolism
Organism: Peptoniphilus harei ERR2221371
7 reactions and 6 genes.
Reactions are grouped by the subsystem they have in other AGORA2 strains.

reaction | equation | compartment | EC | gene rule | PMID
3-deoxy-D-arabino-heptulosonate 7-phosphate synthetase | D-Erythrose 4-phosphate + H2O + Phosphoenolpyruvate -> 2-Dehydro-3-deoxy-D-arabino-heptonate 7-phosphate + phosphate | cytoplasm | 4.1.2.15 | unknown gene and ERR2221371.contigs.RAST.CDS.1964 and unknown gene | -
3-dehydroquinate synthase | 2-Dehydro-3-deoxy-D-arabino-heptonate 7-phosphate -> 3-Dehydroquinate + phosphate | cytoplasm | 4.2.3.4 | ERR2221371.contigs.RAST.CDS.1970 | -
3-dehydroquinate dehydratase, irreversible | 3-Dehydroquinate -> 3-Dehydroshikimate + H2O | cytoplasm | 4.2.1.10 | ERR2221371.contigs.RAST.CDS.1966 | -
shikimate dehydrogenase | 3-Dehydroshikimate + H+ + NADPH <-> NADP+ + Shikimate | cytoplasm | 1.1.1.25 | ERR2221371.contigs.RAST.CDS.1967 | -
shikimate kinase | ATP + Shikimate -> ADP + H+ + Shikimate 5-phosphate | cytoplasm | 2.7.1.71 | - | -
3-phosphoshikimate 1-carboxyvinyltransferase | Phosphoenolpyruvate + Shikimate 5-phosphate <-> 5-O-(1-Carboxyvinyl)-3-phosphoshikimate + phosphate | cytoplasm | 2.5.1.19 | ERR2221371.contigs.RAST.CDS.1969 | -
chorismate synthase | 5-O-(1-Carboxyvinyl)-3-phosphoshikimate -> chorismate + phosphate | cytoplasm | 4.2.3.5 | ERR2221371.contigs.RAST.CDS.1968 | -

Genes: ERR2221371.contigs.RAST.CDS.1968, ERR2221371.contigs.RAST.CDS.1964, ERR2221371.contigs.RAST.CDS.1970, ERR2221371.contigs.RAST.CDS.1966, ERR2221371.contigs.RAST.CDS.1969, ERR2221371.contigs.RAST.CDS.1967